One subsystem of SRR9274568.asm1 (Gibbons-Lab/2021_microbiome_course_data), a genome-scale metabolic model of an organism or community that the file does not name: 12 reactions and 15 genes.
The model file names no subsystems; reactions are grouped by the subsystem or pathway that their identifiers have in BiGG, VMH, KEGG or MetaCyc, so a group may be only a fragment of its pathway.

- 4-Hydroxy-L-threonine <-> Glycolaldehyde + Glycine in the cytosol. 4-hydroxy-L-threonine aldolase, no gene assigned.
- L-Serine + 5,6,7,8-Tetrahydrofolate <-> Glycine + H2O + 5,10-Methylenetetrahydrofolate in the cytosol. Glycine hydroxymethyltransferase, reversible (EC 2.1.2.1), encoded by k141_22_6 or k141_31_12.
- (S)-2-Hydroxyglutarate + NAD+ <-> 2-Oxoglutarate + H+ + NADH in the cytosol. (S)-alpha-hydroxyglutarate dehydrogenase (EC 1.1.1.272, 1.1.1.399), encoded by k141_22_235.
- ATP + (R)-Glycerate -> D-Glycerate 2-phosphate + ADP + H+ in the cytosol. Glycerate kinase (EC 2.7.1.165, 2.7.1.31), encoded by k141_16_39.
- L-Aspartate 4-semialdehyde + H+ + NADH -> L-Homoserine + NAD+ in the cytosol. Homoserine dehydrogenase  NADH   irreversible (EC 1.1.1.3), encoded by k141_15_23.
- 3-Phospho-D-glycerate + NAD+ -> 3-Phosphohydroxypyruvate + H+ + NADH in the cytosol. Phosphoglycerate dehydrogenase (EC 1.1.1.95), encoded by k141_22_235 or k141_22_79 or k141_25_323.
- 3-Phosphohydroxypyruvate + L-Glutamate -> 2-Oxoglutarate + O-Phospho-L-serine in the cytosol. Phosphoserine transaminase (EC 2.6.1.52), encoded by k141_25_399.
- H2O + O-Phospho-L-serine -> Phosphate + L-Serine in the cytosol. Phosphoserine phosphatase (L-serine) (EC 3.1.3.3), encoded by k141_25_565 or k141_31_35 or (k141_25_50 and k141_25_565).
- L-Serine -> Ammonium + Pyruvate in the cytosol. L-serine deaminase (EC 4.3.1.15, 4.3.1.17, 4.3.1.19), encoded by k141_12_38 or k141_28_2.
- H2O + O-Phospho-L-serine -> Phosphate + L-Serine in the periplasm. Phospho-L-serine phosphatase (periplasmic) (EC 3.1.3.3), encoded by k141_7_31.
- D-Serine -> Ammonium + Pyruvate in the cytosol. D-serine deaminase (EC 4.3.1.18), encoded by k141_12_38.
- NAD+ + L-Threonine -> L-2-Amino-3-oxobutanoate + H+ + NADH in the cytosol. L-threonine dehydrogenase (EC 1.1.1.103), encoded by k141_25_418.

Genes: k141_22_235, k141_22_6, k141_31_12, k141_16_39, k141_15_23, k141_22_79, k141_25_323, k141_25_399, k141_25_565, k141_31_35, k141_25_50, k141_7_31, k141_12_38, k141_28_2, k141_25_418

Subsystem: Glycine and Serine Metabolism